EMBL GEMs Borreliella bissettii DN127: genome-scale metabolic model of Borreliella bissettii DN127
Built automatically with CarveMe from the RefSeq genome (Machado et al. 2018, PMID 30192979).

The model has 709 reactions, 608 metabolites and 166 genes. Metabolites by compartment: cytosol 393, periplasm 114, extracellular space 101.
The model file names no subsystems; reactions are grouped by the subsystem or pathway that their identifiers have in BiGG, VMH, KEGG or MetaCyc, so a group may be only a fragment of its pathway.

Subsystems (reactions, genes):
- Exchange and demand reactions: 100, 0
- Transport, Inner Membrane: 59, 10
- Glycerophospholipid metabolism: 58, 4
- Cofactor and Prosthetic Group Biosynthesis: 57, 23
- Nucleotide Salvage Pathway: 50, 20
- Transport, Outer Membrane Porin: 49, 1
- Transport: 36, 11
- Alternate Carbon Metabolism: 31, 18
- Murein Recycling: 29, 15
- Transport, extracellular: 27, 7
- Cell Envelope Biosynthesis: 23, 13
- Membrane Lipid Metabolism: 21, 2
- Glycolysis / Gluconeogenesis: 15, 11
- Inorganic Ion Transport and Metabolism: 12, 4
- Murein Biosynthesis: 11, 4
- Pentose phosphate pathway: 9, 5
- Reactions with no subsystem: 7, 5
- Transport, Outer Membrane: 6, 1
- Methionine Metabolism: 6, 4
- Tyrosine, Tryptophan, and Phenylalanine Metabolism: 6, 0
- Folate Metabolism: 6, 2
- Sterol Biosynthesis: 6, 3
- Arginine and proline metabolism: 5, 2
- Pyruvate metabolism: 5, 2
- Cysteine Metabolism: 4, 3
- Purine and Pyrimidine Biosynthesis: 4, 3
- Nucleotide Metabolism: 3, 2
- Alanine and Aspartate Metabolism: 3, 1
- Aromatic Compound degradation: 3, 0
- Glycine and Serine Metabolism: 3, 1
- Amino Acid Metabolism: 3, 0
- Pyrimidine metabolism: 3, 2
- Nucleotides: 2, 2
- Starch and sucrose metabolism: 2, 2
- Nitrogen metabolism: 2, 0
- Purine metabolism: 2, 2
- Glyoxylate and dicarboxylate metabolism: 2, 2
- Methylglyoxal Metabolism: 2, 1
- Biomass and maintenance functions: 2, 3
- Anaplerotic Reactions: 2, 0
- Glycine, serine, alanine, and threonine metabolism: 2, 1
- Aromatic Compounds Degradation, B Ketoadipate pathway: 1, 0
- Benzoate degradation: 1, 1
- Aminosugars metabolism: 1, 0
- Propanoate metabolism: 1, 0
- Pyruvate Met: 1, 1
- Nucleotides and nucleic acids: 1, 1
- Glycerolipid metabolism: 1, 1
- Sulfur metabolism: 1, 0
- ARG transport: 1, 0
- Threonine and Lysine Metabolism: 1, 0
- Cellulose Metabolism: 1, 0
- Secondary transporters: 1, 0
- Other Amino Acid Metabolism: 1, 1
- Fatty acid activation: 1, 2
- Fatty Acid Metabolism: 1, 0
- Central Metabolism: 1, 1
- Galactose metabolism: 1, 0
- Glutamate metabolism: 1, 0
- Glutathione metabolism: 1, 0
- Butanoate metabolism: 1, 0
- Wood Ljungadhl Pathway: 1, 0
- Energy Metabolism: 1, 0
- NAD Metabolism: 1, 1
- Nicotinate and nicotinamide metabolism: 1, 1
- Folate biosynthesis: 1, 0
- Vitamins and Cofactor Biosynthesis: 1, 1
- Histidine metabolism: 1, 1
- Citric Acid Cycle: 1, 0
- Phosphate and sulfur: 1, 0
- Thiamine metabolism: 1, 0
- Oxidative Phosphorylation: 1, 2

Biomass reaction Biomass reaction: 0.000215957 10-Formyltetrahydrofolate + 0.497466 L-Alanine + 0.000215957 S-Adenosyl-L-methionine + 0.286451 L-Arginine + 0.233442 L-Asparagine + 0.233442 L-Aspartate + 52.4155 ATP + 0.00504062 Calcium + 0.00504062 Chloride + 0.000557809 Coenzyme A + 9.68419e-05 Co2+ + 0.129292 CTP + 0.000686609 Cu2+ + 0.0886878 L-Cysteine + 0.0253397 DATP + 0.0261638 DCTP + 0.0261638 DGTP + 0.0253397 DTTP + 0.000215957 Flavin adenine dinucleotide oxidized + 0.00650293 Fe2+ + 0.00756142 Fe3+ + 0.254849 L-Glutamine + 0.254849 L-Glutamate + 0.59329 Glycine + 0.208303 GTP + 47.0666 H2O + 0.0917461 L-Histidine + 0.281354 L-Isoleucine + 0.189029 Potassium + 0.436303 L-Leucine + 0.332324 L-Lysine + 0.148832 L-Methionine + 0.00840103 Magnesium + 0.000215957 5,10-Methylenetetrahydrofolate + 0.000669178 Mn2+ + 9.68419e-05 Menaquinol 8 + 0.00177318 Nicotinamide adenine dinucleotide + 0.000432883 Nicotinamide adenine dinucleotide phosphate + 0.179414 L-Phenylalanine + 0.214074 L-Proline + 0.000215957 Pyridoxal 5'-phosphate + 0.000215957 Riboflavin + 0.208977 L-Serine + 0.004201 Sulfate + 0.000215957 5,6,7,8-Tetrahydrofolate + 0.000215957 Thiamine diphosphate + 0.245675 L-Threonine + 0.0550478 L-Tryptophan + 0.133541 L-Tyrosine + 0.0968419 Undecaprenyl-diphospho-N-acetylmuramoyl-(N-acetylglucosamine)-L-ala-D-glu-meso-2,6-diaminopimeloyl-D-ala-D-ala + 0.139553 UTP + 0.409798 L-Valine + 0.000330231 Zinc => 52.2462 ADP + 52.2462 H+ + 52.242 Phosphate + 0.749462 Diphosphate